Pseudoreactions in an organism or community that the file does not name
Subsystem of RBC-GEM (z-haiman/RBC-GEM), a genome-scale metabolic model of an organism or community that the file does not name. It holds 99 reactions.

Boundary reactions, cytosol, both ways: Phosphatidylcholine (homo sapiens, C18:1, C18:1); Phosphatidylcholine (homo sapiens, C18:1, C18:2); Phosphatidylcholine (homo sapiens, C18:2, C16:0); Phosphatidylcholine (homo sapiens, C18:2, C18:1); Phosphatidylethanolamine (homo sapiens, C16:0, C16:0); Phosphatidylethanolamine (homo sapiens, C16:0, C18:1); Phosphatidylethanolamine (homo sapiens, C16:0, C18:2); Phosphatidylethanolamine (homo sapiens, C18:1, C18:1); ADPribose 2'-phosphate; 2-Oxoglutarate; Band membrane protein (universal, erythrocyte -> 2.1,3,4.1); Band membrane protein (methylated, universal, erythrocyte -> 2.1,3,4.1); Formate; 1D myo Inositol 1 3 4 5 tetrakisphosphate; 1D-myo-Inositol 1,3,4-trisphosphate; 1D myo Inositol 1 4 5 trisphosphate; 1D-myo-Inositol 1,4-bisphosphate; Phosphatidylcholine (homo sapiens, C16:0, C16:0); Phosphatidylcholine (homo sapiens, C16:0, C18:1) cytosol; Phosphatidylcholine (homo sapiens, C16:0, C18:2).

Boundary reactions, cytosol, leaves the system: Phosphatidylethanolamine (homo sapiens, C18:1, C18:2); Phosphatidylethanolamine (homo sapiens, C18:2, C16:0); Phosphatidylethanolamine (homo sapiens, C18:2, C18:1).

Boundary reactions, extracellular space, both ways: Adenine; Adenosine; Calcium; Chloride; CO2; Fe2+; D-Fructose; Fumarate; Acetaldehyde; L-Glutamine; H+; H2O; Hydrogen peroxide; Bicarbonate; Potassium; L-Malate; Sodium; Ammonium; O2; L-Phenylalanine; Pyridoxal; Pyridoxine; Riboflavin.

Boundary reactions, extracellular space, leaves the system: 3',5'-Cyclic GMP; L-Alanine; L-Ascorbate; 3-Methoxytyramine; 4-Pyridoxate; Bilirubin monoglucuronide; CAMP; Carbon monoxide; Acetate; Oxidized glutathione; L-Homocysteine; Hypoxanthine; Inosine; D-Lactate; L-Lactate; Leukotriene B4(1-); Metanephrine; Nicotinamide; L-Normetanephrine; Putrescine; Pyruvate; Spermidine; Spermine; Thiamin monophosphate; Urea; Uridine.

Boundary reactions, extracellular space, enters the system: Adrenaline; L-Arginine; Choline; L-Cysteine; Dehydroascorbate; Dopamine; 5-Amino-4-oxopentanoate; Ethanolamine; D-Galactose; D-Glucosamine; N-Acetylneuraminate; D-Glucose; 5 L Glutamyl L alanine; Glycine; Glycerol; Hexadecanoate (n-C16:0); Leukotriene A4 cytosol; Linoleic acid (all cis C18:2) n-6; D-Mannose; L-Methionine; Nicotinate; Norepinephrine; Octadecenoate (n-C18:1); Orotate; Phosphate; Pyridoxamine; Thiamin.